A KEGG organism pathway
Organism: Streptococcus pyogenes MGAS1882 (serotype M59) (Prokaryotes > Bacteria > Bacilli > Streptococcus)
Genes are placed on KEGG's reference pathway by orthology. The organism may not use every step.
Only part of this genome's gene assignments is listed here.

Reactions:
* Phosphatidate => CDP-diacylglycerol. CTP + Phosphatidate <=> Diphosphate + CDP-diacylglycerol (R01799, EC 2.7.7.41). Catalysed by phosphatidate cytidylyltransferase: cdsA (MGAS1882_1582).
* 1,2-Diacyl-sn-glycerol => Phosphatidate. ATP + 1,2-Diacyl-sn-glycerol <=> ADP + Phosphatidate (R02240, EC 2.7.1.107). Catalysed by diacylglycerol kinase (ATP): MGAS1882_0598.
* sn-Glycerol 3-phosphate <=> Glycerone phosphate. sn-Glycerol 3-phosphate + NAD+ <=> Glycerone phosphate + NADH + H+ (R00842, EC 1.1.1.94). Catalysed by glycerol-3-phosphate dehydrogenase (NAD(P)+): gpsA (MGAS1882_0221).
* 1-Acyl-sn-glycerol 3-phosphate => Phosphatidate. Phosphatidate + CoA <=> 1-Acyl-sn-glycerol 3-phosphate + Acyl-CoA (R02241, EC 2.3.1.51). Catalysed by 1-acyl-sn-glycerol-3-phosphate acyltransferase: plsC (MGAS1882_1083).
* sn-Glycerol 3-phosphate <=> Glycerone phosphate. sn-Glycerol 3-phosphate + NADP+ <=> Glycerone phosphate + NADPH + H+ (R00844, EC 1.1.1.94). Catalysed by glycerol-3-phosphate dehydrogenase (NAD(P)+): gpsA.
* sn-Glycerol 3-phosphate <=> Glycerone phosphate. sn-Glycerol 3-phosphate + Oxygen <=> Glycerone phosphate + Hydrogen peroxide (R00846, EC 1.1.3.21). Catalysed by alpha-glycerophosphate oxidase: glpA (MGAS1882_1338).
* sn-Glycerol 3-phosphate => 1-Acyl-sn-glycerol 3-phosphate. Acyl phosphate + sn-Glycerol 3-phosphate <=> 1-Acyl-sn-glycerol 3-phosphate + Orthophosphate (R12241, EC 2.3.1.275). Catalysed by acyl phosphate:glycerol-3-phosphate acyltransferase: plsY (MGAS1882_0731).
* CDP-diacylglycerol => Phosphatidylglycerophosphate. CDP-diacylglycerol + sn-Glycerol 3-phosphate <=> CMP + Phosphatidylglycerophosphate (R01801, EC 2.7.8.5). Catalysed by CDP-diacylglycerol---glycerol-3-phosphate 3-phosphatidyltransferase: pgsA (MGAS1882_1770).
* Phosphatidylglycerol => Cardiolipin. 2 Phosphatidylglycerol <=> Cardiolipin + Glycerol (R07390, EC 2.7.8.-). Catalysed by cardiolipin synthase A/B: cls (MGAS1882_0918).

This pathway is Glycerophospholipid metabolism - Streptococcus pyogenes MGAS1882 (serotype M59).
KEGG pathway stx00564
Class: Metabolism > Lipid metabolism
